Glycolysis / Gluconeogenesis in Homo sapiens
Subsystem of blankName (saracardoso/Metabolic_Models), a genome-scale metabolic model of Homo sapiens. It holds 40 reactions and 81 genes.

- ethanol + NAD+ => acetaldehyde + H+ + NADH in the cytosol. MAR03905 (EC 1.1.1.1, 1.1.1.71), encoded by ADHFE1 or ADH6 or PTGR3 or ADH1A or ADH7 or ADH1B or ADH5 or ADH4 or ADH1C. PMID 10868354, 12491384, 12818203, 14674758, 15289102, 15299346, 15327949, 15682493, 15713978. Closed in the default model.
- acetaldehyde + H2O + NADP+ => acetate + 2 H+ + NADPH in the cytosol. MAR04283 (EC 1.2.1.5), encoded by ALDH3B1 or ALDH3A1 or ALDH3B2 or ALDH1A3. PMID 16411662, 2060039, 7779080, 8155713, 8605195, 9228057. Closed in the default model.
- acetate + ATP + CoA => acetyl-CoA + AMP + PPi in the cytosol. MAR04097 (EC 6.2.1.1), encoded by ACSS2. PMID 10843999, 11150295, 2884217, 4737256, 5995. Closed in the default model.
- acetate + ATP + H+ => acetyl adenylate + PPi in the cytosol. MAR04133 (EC 6.2.1.1), encoded by ACSS2. PMID 10843999, 14086739, 238571, 2901103. Closed in the default model.
- acetyl adenylate + CoA => acetyl-CoA + AMP + H+ in the cytosol. MAR04108 (EC 6.2.1.1), encoded by ACSS2. PMID 10843999, 14086739, 238571, 2901103. Closed in the default model.
- ethanol + NADP+ => acetaldehyde + H+ + NADPH in the cytosol. MAR03907 (EC 1.1.1.2), encoded by AKR1A1.
- CoA + NAD+ + pyruvate => acetyl-CoA + CO2 + NADH in the mitochondria. MAR04137 (EC 1.2.4.1, 2.3.1.12, 1.8.1.4, 1.2.1.51), encoded by DLD and PDHX and (PDHA1 or PDHA2) and DLAT and PDHB. PMID 11079566, 2643922, 8548923, 2249846.
- H+ + NADH + pyruvate <=> L-lactate + NAD+ in the peroxisome. MAR04281 (EC 1.1.1.27), encoded by LDHB or LDHA or UEVLD or LDHC or LDHAL6A or LDHAL6B. PMID 12042361, 17045662, 7449128, 9927705.
- acetaldehyde + H2O + NAD+ => acetate + 2 H+ + NADH in the mitochondria. MAR08357 (EC 1.2.1.3), encoded by ALDH3A2 or ALDH2 or ALDH1B1 or ALDH9A1 or ALDH7A1. Closed in the default model.
- acetate + ATP + CoA => acetyl-CoA + AMP + PPi in the mitochondria. MAR04099 (EC 6.2.1.1), encoded by ACSS3 or ACSS1. PMID 10843999, 11150295, 2884217, 4737256, 5995. Closed in the default model.
- H2O + methylglyoxal + NADP+ => 2 H+ + NADPH + pyruvate in the cytosol. MAR04360 (EC 1.2.1.49), encoded by PTGR3. PMID 20958, 4383524, 4391087, 6014, 7107625, 7107626, 7144586, 7763257, 7993370. Closed in the default model.
- H+ + NADH + pyruvate <=> L-lactate + NAD+ in the cytosol. MAR04388 (EC 1.1.1.27), encoded by LDHB or LDHA or UEVLD or LDHC or LDHAL6A or LDHAL6B. PMID 12042361, 17045662, 7449128, 9927705.
- 2-phospho-D-glycerate <=> H2O + PEP in the cytosol. MAR04363 (EC 4.2.1.11), encoded by ENO1 or ENO3 or ENO2. PMID 3536714, 7357031.
- ADP + H+ + PEP => ATP + pyruvate in the cytosol. MAR04358 (EC 2.7.1.40), encoded by PKM or TMEM54 or PKLR or HCN3. PMID 1009117, 7154942.
- 2-phospho-D-glycerate => 3-phospho-D-glycerate in the cytosol. MAR04365 (EC 5.4.2.11), encoded by PGAM2 or PGAM1 or BPGM or PGAM4. PMID 2840859, 6322090, 9688259. Closed in the default model.
- 1,3-bisphospho-D-glycerate + ADP <=> 3-phospho-D-glycerate + ATP in the cytosol. MAR04368 (EC 2.7.2.3), encoded by CRISP3 or PGK1 or MIA3 or PGK2. PMID 367367, 4203909.
- 1,3-bisphospho-D-glycerate + H2O => 3-phospho-D-glycerate + H+ + Pi in the cytosol. MAR04370 (EC 3.6.1.7), encoded by ACYP1 or ACYP2.
- 1,3-bisphospho-D-glycerate => 2,3-bisphospho-D-glycerate + H+ in the cytosol. MAR04371 (EC 5.4.2.1, 5.4.2.4), encoded by PGAM2 or PGAM1 or BPGM or PGAM4.
- 2,3-bisphospho-D-glycerate + H2O => 3-phospho-D-glycerate + Pi in the cytosol. MAR04372 (EC 3.1.3.13), encoded by BPGM.
- 1,3-bisphospho-D-glycerate + H+ + NADH => GAP + NAD+ + Pi in the cytosol. MAR04373 (EC 1.2.1.12), encoded by GAPDHS or GAPDH. PMID 12027953, 14993695, 3370218, 7144574. Closed in the default model.
- DHAP + GAP => fructose-1,6-bisphosphate in the cytosol. MAR04375 (EC 4.1.2.13), encoded by ALDOC or ALDOB or ALDOA or LOC112694756. PMID 10641038, 10797566, 12417303, 12676688, 1392515, 2752067. Closed in the default model.
- fructose-1,6-bisphosphate + H2O => fructose-6-phosphate + Pi in the cytosol. MAR04377 (EC 3.1.3.11), encoded by FBP2 or FBP1. PMID 15295071, 214743, 3032541. Closed in the default model.
- ATP + fructose-6-phosphate => ADP + fructose-1,6-bisphosphate + H+ in the cytosol. MAR04379 (EC 2.7.1.11), encoded by PFKP or PFKL or PFKM. PMID 12049998, 5667967.
- fructose-6-phosphate + UTP => fructose-1,6-bisphosphate + H+ + UDP in the cytosol. MAR04301 (EC 2.7.1.11), encoded by PFKP or PFKL or PFKM or CFAP410. PMID 11945275, 4276999.
- fructose-6-phosphate <=> glucose-6-phosphate in the cytosol. MAR04381 (EC 5.3.1.9), encoded by GPI. PMID 2272676, 2843500.
- glucose-1-phosphate <=> glucose-6-phosphate in the cytosol. MAR04396 (EC 5.4.2.2, 5.4.2.5, 5.4.2.6, 5.2.2.2), encoded by PGM1 or PGM5 or PGM2. PMID 600270.
- beta-D-glucose-6-phosphate <=> glucose-6-phosphate in the cytosol. MAR07748 (EC 5.3.1.9), encoded by GPI.
- beta-D-glucose-6-phosphate <=> fructose-6-phosphate in the cytosol. MAR07749 (EC 5.3.1.9), encoded by GPI.
- DHAP <=> GAP in the cytosol. MAR04391 (EC 5.3.1.1), encoded by TPI1. PMID 1168838, 15262334, 15522269, 1959537, 2339591.
- glucose-6-phosphate + H2O => glucose + Pi in the endoplasmic reticulum. MAR04521 (EC 3.1.3.9), encoded by G6PC1 or G6PC3 or G6PC2. PMID 12101013, 12485600, 1662952, 6291517, 6321405, 6935637. Closed in the default model.
- H+ + lipoamide + pyruvate => CO2 + S-acetyldihydrolipoamide in the mitochondria. MAR06410 (EC 1.2.4.1), encoded by (PDHA1 and PDHB) or (PDHA2 and PDHB). PMID 18032470, 2323578, 2748588.
- CoA + S-acetyldihydrolipoamide => acetyl-CoA + dihydrolipoamide in the mitochondria. MAR06412 (EC 2.3.1.12), encoded by (DLD and PDHA1 and DLAT and PDHB) or (DLD and DLAT and PDHA2 and PDHB). PMID 12108679, 14741190.
- beta-D-glucose <=> glucose in the cytosol. MAR07745 (EC 5.1.3.3), encoded by GALM.
- ATP + glucose => ADP + glucose-6-phosphate + H+ in the cytosol. MAR04394 (EC 2.7.1.1, 2.7.1.2, 2.7.1.147), encoded by GCK or HKDC1 or HK1 or ADPGK or HK2 or HK3. PMID 16906315, 7061426, 7150652, 8717435. Closed in the default model.
- ATP + beta-D-glucose => ADP + beta-D-glucose-6-phosphate + H+ in the cytosol. MAR07746 (EC 2.7.1.1, 2.7.1.2), encoded by GCK or HKDC1 or HK1 or HK2 or HK3.
- ADP + beta-D-glucose => AMP + beta-D-glucose-6-phosphate + H+ in the cytosol. MAR07747 (EC 2.7.1.147), encoded by ADPGK. Closed in the default model.
- ethanol + H2O2 => acetaldehyde + 2 H2O in the peroxisome. MAR08360 (EC 1.11.1.6), encoded by CAT.
- ethanol + H+ + NADPH + O2 => acetaldehyde + 2 H2O + NADP+ in the cytosol. MAR08757, encoded by CYP2E1. Closed in the default model.
- FAD [mitochondria] + sn-glycerol-3-phosphate [cytosol] => DHAP [cytosol] + FADH2 [mitochondria]. Glycerol-3-Phosphate Dehydrogenase (FAD), Mitochondrial (EC 1.1.99.5), encoded by GPD2. PMID 11385633, 8549872. Closed in the default model.
- DHAP + erythrose-4-phosphate => sedoheptulose-1,7-bisphosphate in the cytosol. MAR04355 (EC 4.1.2.13), encoded by ALDOC or ALDOB or ALDOA or LOC112694756. PMID 10214945, 2198022, 4052378, 4084320, 6952783.